Ubiquinone and other terpenoid-quinone biosynthesis in Solanum tuberosum
Subsystem of Solanum_tuberosum_SEED_model (dengxiao01/model_contorl), a genome-scale metabolic model of Solanum tuberosum. It holds 21 reactions and 19 genes.
The model file names no subsystems; reactions are grouped by the subsystem or pathway that their identifiers have in BiGG, VMH, KEGG or MetaCyc, so a group may be only a fragment of its pathway.

1. L-Tyrosine:2-oxoglutarate aminotransferase, EC 2.6.1.1, 2.6.1.5, 2.6.1.57
   2-Oxoglutarate + L-Tyrosine <=> L-Glutamate + p-hydroxyphenylpyruvate  (cytosol_0)
   Genes: PGSC0003DMT400052597 or PGSC0003DMT400040385 or PGSC0003DMT400028106 or PGSC0003DMT400071776

2. 4 Hydroxyphenylpyruvate oxygen oxidoreductase hydroxylating decarboxylating, EC 1.13.11.27
   O2 + p-hydroxyphenylpyruvate => CO2 + Homogentisate  (cytosol_0)
   Genes: PGSC0003DMT400044917

3. L-Tyrosine:2-oxoglutarate aminotransferase, EC 2.6.1.1, 2.6.1.5, 2.6.1.57
   2-Oxoglutarate + L-Tyrosine <=> L-Glutamate + p-hydroxyphenylpyruvate  (stroma_0)
   Genes: (PGSC0003DMT400052597 or PGSC0003DMT400040385 or PGSC0003DMT400028106 or PGSC0003DMT400071776) or (PGSC0003DMT400054816 or PGSC0003DMT400005153)

4. 4 Hydroxyphenylpyruvate oxygen oxidoreductase hydroxylating decarboxylating d0, EC 1.13.11.27
   O2 + p-hydroxyphenylpyruvate => CO2 + Homogentisate  (stroma_0)
   Genes: PGSC0003DMT400044917

5. all-trans-nonaprenyl-diphosphate:homogentisate nonaprenyltransferase(decarboxylating), EC 2.5.1.-, 2.5.1.117
   Homogentisate + Solanesyl diphosphate => CO2 + PPi + 2-Methyl-6-solanyl-1,4-benzoquinol  (stroma_0)
   Genes: PGSC0003DMT400022276

6. L-Tyrosine:2-oxoglutarate aminotransferase, EC 2.6.1.1, 2.6.1.5, 2.6.1.57
   2-Oxoglutarate + L-Tyrosine <=> L-Glutamate + p-hydroxyphenylpyruvate  (mitochondria_0)
   Genes: PGSC0003DMT400052597 or PGSC0003DMT400040385 or PGSC0003DMT400028106 or PGSC0003DMT400071776

7. L-Tyrosine:2-oxoglutarate aminotransferase, EC 2.6.1.1, 2.6.1.5, 2.6.1.57
   2-Oxoglutarate + L-Tyrosine <=> L-Glutamate + p-hydroxyphenylpyruvate  (peroxisome_0)
   Genes: PGSC0003DMT400052597 or PGSC0003DMT400040385 or PGSC0003DMT400028106 or PGSC0003DMT400071776

8. Chorismate hydroxymutase, EC 5.4.4.2, 5.4.99.6
   Chorismate <=> Isochorismate  (stroma_0)
   Genes: unknown gene

9. 2 succinyl 5 enolpyruvyl 6 hydroxy 3 cyclohexene 1 carboxylate synthase d0, EC 2.2.1.9
   2-Oxoglutarate + H+ + Isochorismate => CO2 + 2-Succinyl-5-enolpyruvyl-6-hydroxy-3-cyclohexene-1-carboxylate  (stroma_0)
   Genes: unknown gene

10. 2-succinyl-6-hydroxy-2,4-cyclohexadiene-1-carboxylate synthase, EC 4.2.99.20
   2-Succinyl-5-enolpyruvyl-6-hydroxy-3-cyclohexene-1-carboxylate => Pyruvate + SHCHC  (stroma_0)
   Genes: unknown gene

11. 1R 6R 6 hydroxy 2 succinylcyclohexa 2 4 diene 1 carboxylate hydrolyase 2 succinylbenzoate forming d0, EC 4.2.1.113
   SHCHC => H2O + Succinylbenzoate  (stroma_0)
   Genes: unknown gene

12. trans-cinnamate,NADPH:oxygen oxidoreductase (4-hydroxylating), EC 1.14.13.11
   NADPH + O2 + H+ + (E)-Cinnamate => H2O + NADP + 4-Coumarate  (cytosol_0)
   Genes: PGSC0003DMT400078288 or PGSC0003DMT400035590 or PGSC0003DMT400078290

13. 4-Coumarate:CoA ligase (AMP-forming), EC 6.2.1.12
   ATP + CoA + 4-Coumarate => PPi + AMP + H+ + 4-Coumaroyl-CoA  (cytosol_0)
   Genes: PGSC0003DMT400074444 or PGSC0003DMT400036886 or PGSC0003DMT400051216 or PGSC0003DMT400008182 or PGSC0003DMT400037485

14. R08767
   H2O + NAD + CoA + 4-Coumaroyl-CoA <=> NADH + Acetyl-CoA + 4-Hydroxybenzoyl-CoA  (cytosol_0)
   Genes: unknown gene

15. 4-Hydroxybenzoyl-CoA hydrolase, EC 3.1.2.23
   H2O + 4-Hydroxybenzoyl-CoA => CoA + 2 H+ + 4-Hydroxybenzoate  (cytosol_0)
   Genes: unknown gene

16. trans-cinnamate,NADPH:oxygen oxidoreductase (4-hydroxylating), EC 1.14.13.11
   NADPH + O2 + H+ + (E)-Cinnamate => H2O + NADP + 4-Coumarate  (endoplasmic_Reticulum_0)
   Genes: PGSC0003DMT400078288 or PGSC0003DMT400035590 or PGSC0003DMT400078290

17. 4 2 carboxyphenyl 4 oxobutanoyl CoA dehydratase cyclizing d0, EC 4.1.3.36
   H+ + Succinylbenzoyl-CoA => H2O + 1,4-Dihydroxy-2-naphthoyl-CoA  (stroma_0)
   Genes: PGSC0003DMT400035160

18. 1 4 dihydroxy 2 naphthoyl CoA hydrolase d0, EC 3.1.2.28
   H2O + 1,4-Dihydroxy-2-naphthoyl-CoA => CoA + H+ + 1-4-Dihydroxy-2-naphthoate  (stroma_0)
   Genes: PGSC0003DMT400057647

19. 4 2 carboxyphenyl 4 oxobutanoyl CoA dehydratase cyclizing x0, EC 4.1.3.36
   H+ + Succinylbenzoyl-CoA => H2O + 1,4-Dihydroxy-2-naphthoyl-CoA  (peroxisome_0)
   Genes: PGSC0003DMT400035160

20. 1 4 dihydroxy 2 naphthoyl CoA hydrolase x0, EC 3.1.2.28
   H2O + 1,4-Dihydroxy-2-naphthoyl-CoA => CoA + H+ + 1-4-Dihydroxy-2-naphthoate  (peroxisome_0)
   Genes: PGSC0003DMT400057647

21. solanesyl-diphosphate:4-hydroxybenzoate nonaprenyltransferase, EC 2.5.1.39
   4-Hydroxybenzoate + Solanesyl diphosphate => PPi + H+ + Nonaprenyl-4-hydroxybenzoate  (mitochondria_0)
   Genes: PGSC0003DMT400062955

Genes: PGSC0003DMT400052597, PGSC0003DMT400040385, PGSC0003DMT400028106, PGSC0003DMT400071776, PGSC0003DMT400054816, PGSC0003DMT400005153, PGSC0003DMT400074444, PGSC0003DMT400036886, PGSC0003DMT400051216, PGSC0003DMT400008182, PGSC0003DMT400037485, PGSC0003DMT400078288, PGSC0003DMT400035590, PGSC0003DMT400078290, PGSC0003DMT400044917, PGSC0003DMT400057647, PGSC0003DMT400035160, PGSC0003DMT400062955, PGSC0003DMT400022276